factor 430 biosynthesis in Stanieria cyanosphaera
Subsystem of Stanieria-Cyanosphaera (paromita98/RECONSTRUCTION-OF-GENOME-SCALE-METABOLIC-MODEL), a genome-scale metabolic model of Stanieria cyanosphaera. It holds 4 reactions.

- 2 S-Adenosyl-L-methionine + UroporphyrinogenIII <-> H+ + 2 S-Adenosyl-homocysteine + Precorrin 2 in the cytosol. S-Adenosyl-L-methionine:uroporphyrin-III C-methyltransferase (EC 2.1.1.107), no gene assigned.
- S-Adenosyl-L-methionine + UroporphyrinogenIII <-> H+ + S-Adenosyl-homocysteine + Precorrin 1 in the cytosol. S-adenosyl-L-methionine:uroporphyrinogen-III C-methyltransferase (EC 2.1.1.107), no gene assigned.
- S-Adenosyl-L-methionine + Precorrin 1 <-> S-Adenosyl-homocysteine + Precorrin 2 in the cytosol. S-adenosyl-L-methionine:precorrin-1 C-methyltransferase (EC 2.1.1.107), no gene assigned.
- NAD + Precorrin 2 -> 2 H+ + NADH + Sirohydrochlorin in the cytosol. S-Adenosyl-L-methionine:uroporphyrin-III C-methyltransferase (EC 1.3.1.76), no gene assigned.